Transport, ER to Golgi in Yarrowia lipolytica CLIB122
Subsystem of blankName (SysBioChalmers/Yarrowia_Multifactor), a genome-scale metabolic model of Yarrowia lipolytica CLIB122. It holds 80 reactions.

- ceramide-2'-(C24) [endoplasmic reticulum] -> ceramide-2'-(C24) [Golgi]. ceramide-2' (sphinganine:n-C24:0OH) transport, no gene assigned.
- ceramide-2'-(C24) [Golgi] -> ceramide-2'-(C24) [endoplasmic reticulum]. ceramide-2' (sphinganine:n-C24:0OH) transport (reversible), no gene assigned.
- ceramide-2'-(C26) [endoplasmic reticulum] -> ceramide-2'-(C26) [Golgi]. ceramide-2' (sphinganine:n-C26:0OH) transport, no gene assigned.
- ceramide-2'-(C26) [Golgi] -> ceramide-2'-(C26) [endoplasmic reticulum]. ceramide-2' (sphinganine:n-C26:0OH) transport (reversible), no gene assigned.
- ceramide-3-(C24) [endoplasmic reticulum] -> ceramide-3-(C24) [Golgi]. ceramide-3 (Phytosphingosine:n-C24:0OH) transport, no gene assigned.
- ceramide-3-(C24) [Golgi] -> ceramide-3-(C24) [endoplasmic reticulum]. ceramide-3 (Phytosphingosine:n-C24:0OH) transport (reversible), no gene assigned.
- ceramide-3-(C26) [endoplasmic reticulum] -> ceramide-3-(C26) [Golgi]. ceramide-3 (Phytosphingosine:n-C26:0OH) transport, no gene assigned.
- ceramide-3-(C26) [Golgi] -> ceramide-3-(C26) [endoplasmic reticulum]. ceramide-3 (Phytosphingosine:n-C26:0OH) transport (reversible), no gene assigned.
- ceramide-1-(C24) [Golgi] -> ceramide-1-(C24) [endoplasmic reticulum]. ceramide transport, no gene assigned.
- ceramide-1-(C24) [endoplasmic reticulum] -> ceramide-1-(C24) [Golgi]. ceramide transport (reversible), no gene assigned.
- ceramide-2-(C24) [Golgi] -> ceramide-2-(C24) [endoplasmic reticulum]. ceramide transport, no gene assigned.
- ceramide-2-(C24) [endoplasmic reticulum] -> ceramide-2-(C24) [Golgi]. ceramide transport (reversible), no gene assigned.
- ceramide-4-(C24) [Golgi] -> ceramide-4-(C24) [endoplasmic reticulum]. ceramide transport, no gene assigned.
- ceramide-4-(C24) [endoplasmic reticulum] -> ceramide-4-(C24) [Golgi]. ceramide transport (reversible), no gene assigned.
- ceramide-1-(C26) [Golgi] -> ceramide-1-(C26) [endoplasmic reticulum]. ceramide transport, no gene assigned.
- ceramide-1-(C26) [endoplasmic reticulum] -> ceramide-1-(C26) [Golgi]. ceramide transport (reversible), no gene assigned.
- ceramide-2-(C26) [Golgi] -> ceramide-2-(C26) [endoplasmic reticulum]. ceramide transport, no gene assigned.
- ceramide-2-(C26) [endoplasmic reticulum] -> ceramide-2-(C26) [Golgi]. ceramide transport (reversible), no gene assigned.
- ceramide-4-(C26) [Golgi] -> ceramide-4-(C26) [endoplasmic reticulum]. ceramide transport, no gene assigned.
- ceramide-4-(C26) [endoplasmic reticulum] -> ceramide-4-(C26) [Golgi]. ceramide transport (reversible), no gene assigned.
- inositol-P-ceramide A (C24) [Golgi] -> inositol-P-ceramide A (C24) [endoplasmic reticulum]. IPC transport, no gene assigned.
- inositol-P-ceramide A (C24) [endoplasmic reticulum] -> inositol-P-ceramide A (C24) [Golgi]. IPC transport (reversible), no gene assigned.
- inositol-P-ceramide B (C24) [Golgi] -> inositol-P-ceramide B (C24) [endoplasmic reticulum]. IPC transport, no gene assigned.
- inositol-P-ceramide B (C24) [endoplasmic reticulum] -> inositol-P-ceramide B (C24) [Golgi]. IPC transport (reversible), no gene assigned.
- inositol-P-ceramide B' (C24) [Golgi] -> inositol-P-ceramide B' (C24) [endoplasmic reticulum]. IPC transport, no gene assigned.
- inositol-P-ceramide B' (C24) [endoplasmic reticulum] -> inositol-P-ceramide B' (C24) [Golgi]. IPC transport (reversible), no gene assigned.
- inositol-P-ceramide C (C24) [Golgi] -> inositol-P-ceramide C (C24) [endoplasmic reticulum]. IPC transport, no gene assigned.
- inositol-P-ceramide C (C24) [endoplasmic reticulum] -> inositol-P-ceramide C (C24) [Golgi]. IPC transport (reversible), no gene assigned.
- inositol-P-ceramide D (C24) [Golgi] -> inositol-P-ceramide D (C24) [endoplasmic reticulum]. IPC transport, no gene assigned.
- inositol-P-ceramide D (C24) [endoplasmic reticulum] -> inositol-P-ceramide D (C24) [Golgi]. IPC transport (reversible), no gene assigned.
- inositol-P-ceramide A (C26) [Golgi] -> inositol-P-ceramide A (C26) [endoplasmic reticulum]. IPC transport, no gene assigned.
- inositol-P-ceramide A (C26) [endoplasmic reticulum] -> inositol-P-ceramide A (C26) [Golgi]. IPC transport (reversible), no gene assigned.
- inositol-P-ceramide B (C26) [Golgi] -> inositol-P-ceramide B (C26) [endoplasmic reticulum]. IPC transport, no gene assigned.
- inositol-P-ceramide B (C26) [endoplasmic reticulum] -> inositol-P-ceramide B (C26) [Golgi]. IPC transport (reversible), no gene assigned.
- inositol-P-ceramide B' (C26) [Golgi] -> inositol-P-ceramide B' (C26) [endoplasmic reticulum]. IPC transport, no gene assigned.
- inositol-P-ceramide B' (C26) [endoplasmic reticulum] -> inositol-P-ceramide B' (C26) [Golgi]. IPC transport (reversible), no gene assigned.
- inositol-P-ceramide C (C26) [Golgi] -> inositol-P-ceramide C (C26) [endoplasmic reticulum]. IPC transport, no gene assigned.
- inositol-P-ceramide C (C26) [endoplasmic reticulum] -> inositol-P-ceramide C (C26) [Golgi]. IPC transport (reversible), no gene assigned.
- inositol-P-ceramide D (C26) [Golgi] -> inositol-P-ceramide D (C26) [endoplasmic reticulum]. IPC transport, no gene assigned.
- inositol-P-ceramide D (C26) [endoplasmic reticulum] -> inositol-P-ceramide D (C26) [Golgi]. IPC transport (reversible), no gene assigned.
- inositol phosphomannosylinositol phosphoceramide A (C24) [Golgi] -> inositol phosphomannosylinositol phosphoceramide A (C24) [endoplasmic reticulum]. M(IP)2C transport, no gene assigned.
- inositol phosphomannosylinositol phosphoceramide A (C24) [endoplasmic reticulum] -> inositol phosphomannosylinositol phosphoceramide A (C24) [Golgi]. M(IP)2C transport (reversible), no gene assigned.
- inositol phosphomannosylinositol phosphoceramide B (C24) [Golgi] -> inositol phosphomannosylinositol phosphoceramide B (C24) [endoplasmic reticulum]. M(IP)2C transport, no gene assigned.
- inositol phosphomannosylinositol phosphoceramide B (C24) [endoplasmic reticulum] -> inositol phosphomannosylinositol phosphoceramide B (C24) [Golgi]. M(IP)2C transport (reversible), no gene assigned.
- inositol phosphomannosylinositol phosphoceramide B' (C24) [Golgi] -> inositol phosphomannosylinositol phosphoceramide B' (C24) [endoplasmic reticulum]. M(IP)2C transport, no gene assigned.
- inositol phosphomannosylinositol phosphoceramide B' (C24) [endoplasmic reticulum] -> inositol phosphomannosylinositol phosphoceramide B' (C24) [Golgi]. M(IP)2C transport (reversible), no gene assigned.
- inositol phosphomannosylinositol phosphoceramide C (C24) [Golgi] -> inositol phosphomannosylinositol phosphoceramide C (C24) [endoplasmic reticulum]. M(IP)2C transport, no gene assigned.
- inositol phosphomannosylinositol phosphoceramide C (C24) [endoplasmic reticulum] -> inositol phosphomannosylinositol phosphoceramide C (C24) [Golgi]. M(IP)2C transport (reversible), no gene assigned.
- inositol phosphomannosylinositol phosphoceramide D (C24) [Golgi] -> inositol phosphomannosylinositol phosphoceramide D (C24) [endoplasmic reticulum]. M(IP)2C transport, no gene assigned.
- inositol phosphomannosylinositol phosphoceramide D (C24) [endoplasmic reticulum] -> inositol phosphomannosylinositol phosphoceramide D (C24) [Golgi]. M(IP)2C transport (reversible), no gene assigned.
- inositol phosphomannosylinositol phosphoceramide A (C26) [Golgi] -> inositol phosphomannosylinositol phosphoceramide A (C26) [endoplasmic reticulum]. M(IP)2C transport, no gene assigned.
- inositol phosphomannosylinositol phosphoceramide A (C26) [endoplasmic reticulum] -> inositol phosphomannosylinositol phosphoceramide A (C26) [Golgi]. M(IP)2C transport (reversible), no gene assigned.
- inositol phosphomannosylinositol phosphoceramide B (C26) [Golgi] -> inositol phosphomannosylinositol phosphoceramide B (C26) [endoplasmic reticulum]. M(IP)2C transport, no gene assigned.
- inositol phosphomannosylinositol phosphoceramide B (C26) [endoplasmic reticulum] -> inositol phosphomannosylinositol phosphoceramide B (C26) [Golgi]. M(IP)2C transport (reversible), no gene assigned.
- inositol phosphomannosylinositol phosphoceramide B' (C26) [Golgi] -> inositol phosphomannosylinositol phosphoceramide B' (C26) [endoplasmic reticulum]. M(IP)2C transport, no gene assigned.
- inositol phosphomannosylinositol phosphoceramide B' (C26) [endoplasmic reticulum] -> inositol phosphomannosylinositol phosphoceramide B' (C26) [Golgi]. M(IP)2C transport (reversible), no gene assigned.
- inositol phosphomannosylinositol phosphoceramide C (C26) [Golgi] -> inositol phosphomannosylinositol phosphoceramide C (C26) [endoplasmic reticulum]. M(IP)2C transport, no gene assigned.
- inositol phosphomannosylinositol phosphoceramide C (C26) [endoplasmic reticulum] -> inositol phosphomannosylinositol phosphoceramide C (C26) [Golgi]. M(IP)2C transport (reversible), no gene assigned.
- inositol phosphomannosylinositol phosphoceramide D (C26) [Golgi] -> inositol phosphomannosylinositol phosphoceramide D (C26) [endoplasmic reticulum]. M(IP)2C transport, no gene assigned.
- inositol phosphomannosylinositol phosphoceramide D (C26) [endoplasmic reticulum] -> inositol phosphomannosylinositol phosphoceramide D (C26) [Golgi]. M(IP)2C transport (reversible), no gene assigned.
- mannosylinositol phosphorylceramide A (C24) [Golgi] -> mannosylinositol phosphorylceramide A (C24) [endoplasmic reticulum]. MIPC transport, no gene assigned.
- mannosylinositol phosphorylceramide A (C24) [endoplasmic reticulum] -> mannosylinositol phosphorylceramide A (C24) [Golgi]. MIPC transport (reversible), no gene assigned.
- mannosylinositol phosphorylceramide B (C24) [Golgi] -> mannosylinositol phosphorylceramide B (C24) [endoplasmic reticulum]. MIPC transport, no gene assigned.
- mannosylinositol phosphorylceramide B (C24) [endoplasmic reticulum] -> mannosylinositol phosphorylceramide B (C24) [Golgi]. MIPC transport (reversible), no gene assigned.
- mannosylinositol phosphorylceramide B' (C24) [Golgi] -> mannosylinositol phosphorylceramide B' (C24) [endoplasmic reticulum]. MIPC transport, no gene assigned.
- mannosylinositol phosphorylceramide B' (C24) [endoplasmic reticulum] -> mannosylinositol phosphorylceramide B' (C24) [Golgi]. MIPC transport (reversible), no gene assigned.
- mannosylinositol phosphorylceramide C (C24) [Golgi] -> mannosylinositol phosphorylceramide C (C24) [endoplasmic reticulum]. MIPC transport, no gene assigned.
- mannosylinositol phosphorylceramide C (C24) [endoplasmic reticulum] -> mannosylinositol phosphorylceramide C (C24) [Golgi]. MIPC transport (reversible), no gene assigned.
- mannosylinositol phosphorylceramide D (C24) [Golgi] -> mannosylinositol phosphorylceramide D (C24) [endoplasmic reticulum]. MIPC transport, no gene assigned.
- mannosylinositol phosphorylceramide D (C24) [endoplasmic reticulum] -> mannosylinositol phosphorylceramide D (C24) [Golgi]. MIPC transport (reversible), no gene assigned.
- mannosylinositol phosphorylceramide A (C26) [Golgi] -> mannosylinositol phosphorylceramide A (C26) [endoplasmic reticulum]. MIPC transport, no gene assigned.
- mannosylinositol phosphorylceramide A (C26) [endoplasmic reticulum] -> mannosylinositol phosphorylceramide A (C26) [Golgi]. MIPC transport (reversible), no gene assigned.
- mannosylinositol phosphorylceramide B (C26) [Golgi] -> mannosylinositol phosphorylceramide B (C26) [endoplasmic reticulum]. MIPC transport, no gene assigned.
- mannosylinositol phosphorylceramide B (C26) [endoplasmic reticulum] -> mannosylinositol phosphorylceramide B (C26) [Golgi]. MIPC transport (reversible), no gene assigned.
- mannosylinositol phosphorylceramide B' (C26) [Golgi] -> mannosylinositol phosphorylceramide B' (C26) [endoplasmic reticulum]. MIPC transport, no gene assigned.
- mannosylinositol phosphorylceramide B' (C26) [endoplasmic reticulum] -> mannosylinositol phosphorylceramide B' (C26) [Golgi]. MIPC transport (reversible), no gene assigned.
- mannosylinositol phosphorylceramide C (C26) [Golgi] -> mannosylinositol phosphorylceramide C (C26) [endoplasmic reticulum]. MIPC transport, no gene assigned.
- mannosylinositol phosphorylceramide C (C26) [endoplasmic reticulum] -> mannosylinositol phosphorylceramide C (C26) [Golgi]. MIPC transport (reversible), no gene assigned.
- mannosylinositol phosphorylceramide D (C26) [Golgi] -> mannosylinositol phosphorylceramide D (C26) [endoplasmic reticulum]. MIPC transport, no gene assigned.
- mannosylinositol phosphorylceramide D (C26) [endoplasmic reticulum] -> mannosylinositol phosphorylceramide D (C26) [Golgi]. MIPC transport (reversible), no gene assigned.